Cardiolipin Biosynthesis CL(16:0/20:3(5Z,8Z,11Z)/20:3(8Z,11Z,14Z)/20:4(5Z,8Z,11Z,14Z)) (SMP0083889, PW084907)

Organism: Caenorhabditis elegans
Category: Metabolite Pathway / Metabolic

Description:
Cardiolipin (CL) is an important component of the inner mitochondrial membrane where it constitutes about 20% of the total lipid composition. It is essential for the optimal function of numerous enzymes that are involved in mitochondrial energy metabolism (Wikipedia). Cardiolipin biosynthesis occurs mainly in the mitochondria, but there also exists an alternative synthesis route for CDP-diacylglycerol that takes place in the endoplasmic reticulum. This second route may supplement this pathway. All membrane-localized enzymes are coloured dark green in the image. First, dihydroxyacetone phosphate (or glycerone phosphate) from glycolysis is used by the cytosolic enzyme glycerol-3-phosphate dehydrogenase [NAD(+)] to synthesize sn-glycerol 3-phosphate. Second, the mitochondrial outer membrane enzyme glycerol-3-phosphate acyltransferase esterifies an acyl-group to the sn-1 position of sn-glycerol 3-phosphate to form 1-acyl-sn-glycerol 3-phosphate (lysophosphatidic acid or LPA). Third, the enzyme 1-acyl-sn-glycerol-3-phosphate acyltransferase converts LPA into phosphatidic acid (PA or 1,2-diacyl-sn-glycerol 3-phosphate) by esterifying an acyl-group to the sn-2 position of the glycerol backbone. PA is then transferred to the inner mitochondrial membrane to continue cardiolipin synthesis. Fourth, magnesium-dependent phosphatidate cytidylyltransferase catalyzes the conversion of PA into CDP-diacylglycerol. Fifth, CDP-diacylglycerol--glycerol-3-phosphate 3-phosphatidyltransferase synthesizes phosphatidylglycerophosphate (PGP). Sixth, phosphatidylglycerophosphatase and protein-tyrosine phosphatase dephosphorylates PGP to form phosphatidylglycerol (PG). Last, cardiolipin synthase catalyzes the synthesis of cardiolipin by transferring a phosphatidyl group from a second CDP-diacylglycerol to PG.

Proteins:
Probable glycerol-3-phosphate dehydrogenase 2 (gpdh-2, P34517); Probable cardiolipin synthase (CMP-forming) (crls-1, O01916); Uncharacterized protein (F13D11.3, Q19388); CDP-diacylglycerol--glycerol-3-phosphate 3-phosphatidyltransferase (pgs-1, Q9BL79); Phosphatidate cytidylyltransferase (cdgs-1, P53439); Putative 1-acyl-sn-glycerol-3-phosphate acyltransferase acl-1 (acl-1, Q93841); Probable glycerol-3-phosphate acyltransferase, mitochondrial (acl-6, Q22949)

Metabolites:
CDP-DG(16:0/20:3(5Z,8Z,11Z)); CDP-DG(20:3(8Z,11Z,14Z)/20:4(5Z,8Z,11Z,14Z)); CL(16:0/20:3(5Z,8Z,11Z)/20:3(8Z,11Z,14Z)/20:4(5Z,8Z,11Z,14Z)); Coenzyme A; Cytidine monophosphate; Cytidine triphosphate; Dihydroxyacetone phosphate; Glycerol 3-phosphate; Hydrogen Ion; LPA(16:0/0:0); Meadoyl-CoA; NAD; NADH; PA(16:0/20:3(5Z,8Z,11Z)); PG(16:0/20:3(5Z,8Z,11Z)); PGP(16:0/20:3(5Z,8Z,11Z)); Palmityl-CoA; Phosphate; Pyrophosphate; Water

Reactions:
1. NADH + Dihydroxyacetone phosphate + Hydrogen Ion => NAD + Glycerol 3-phosphate; catalyst: Glycerol-3-phosphate dehydrogenase [NAD(+)], cytoplasmic (gpdh-2)
2. Palmityl-CoA + Glycerol 3-phosphate => Coenzyme A + LPA(16:0/0:0); catalyst: Probable glycerol-3-phosphate acyltransferase, mitochondrial (acl-6)
3. LPA(16:0/0:0) + Meadoyl-CoA => Coenzyme A + PA(16:0/20:3(5Z,8Z,11Z)); catalyst: Putative 1-acyl-sn-glycerol-3-phosphate acyltransferase acl-1 (acl-1)
4. Transport: PA(16:0/20:3(5Z,8Z,11Z)) [Mitochondrial Outer Membrane] => PA(16:0/20:3(5Z,8Z,11Z)) [Mitochondrial Inner Membrane]
5. Cytidine triphosphate + PA(16:0/20:3(5Z,8Z,11Z)) => Pyrophosphate + CDP-DG(16:0/20:3(5Z,8Z,11Z)); catalyst: Phosphatidate cytidylyltransferase (cdgs-1); EC 2.7.7.41
6. CDP-DG(16:0/20:3(5Z,8Z,11Z)) + Glycerol 3-phosphate => Cytidine monophosphate + PGP(16:0/20:3(5Z,8Z,11Z)); catalyst: CDP-diacylglycerol--glycerol-3-phosphate 3-phosphatidyltransferase (pgs-1); EC 2.7.8.5
7. Water + PGP(16:0/20:3(5Z,8Z,11Z)) => PG(16:0/20:3(5Z,8Z,11Z)) + Phosphate; catalyst: Uncharacterized protein (F13D11.3)
8. CDP-DG(20:3(8Z,11Z,14Z)/20:4(5Z,8Z,11Z,14Z)) + PG(16:0/20:3(5Z,8Z,11Z)) => Cytidine monophosphate + CL(16:0/20:3(5Z,8Z,11Z)/20:3(8Z,11Z,14Z)/20:4(5Z,8Z,11Z,14Z)); catalyst: Probable cardiolipin synthase (CMP-forming) (crls-1)

Linked pathways:
Glycolysis via Dihydroxyacetone phosphate

References:
PMID 22409430, PMID 28978773, PMID 26121959, PMID 7906398, PMID 9851916, PMID 24449268